Nucleotide metabolism - Schizosaccharomyces pombe (fission yeast)
KEGG pathway spo01232
Organism: Schizosaccharomyces pombe (fission yeast) (Eukaryotes > Fungi > Ascomycetes > Schizosaccharomycetes)
Genes are placed on KEGG's reference pathway by orthology. The organism may not use every step.
Class: Pathway map

Deoxyribonucleotide biosynthesis, ADP/GDP/CDP/UDP => dATP/dGTP/dCTP/dUTP (module M00053, complete in this genome)
1. ADP => dADP. dADP + Thioredoxin disulfide + H2O <=> Thioredoxin + ADP (R02017, EC 1.17.4.1). Catalysed by ribonucleoside-diphosphate reductase subunit M1: cdc22 (2541695); ribonucleoside-diphosphate reductase subunit M2: suc22 (2540381).
2. dADP <=> dATP. ATP + dADP <=> ADP + dATP (R01137, EC 2.7.4.6). Catalysed by nucleoside-diphosphate kinase: ndk1 (2543111).
3. New starting compound: GDP => dGDP. dGDP + Thioredoxin disulfide + H2O <=> GDP + Thioredoxin (R02019, EC 1.17.4.1). Catalysed by ribonucleoside-diphosphate reductase subunit M1: cdc22; ribonucleoside-diphosphate reductase subunit M2: suc22.
4. dGDP <=> dGTP. ATP + dGDP <=> ADP + dGTP (R01857, EC 2.7.4.6). Catalysed by nucleoside-diphosphate kinase: ndk1.
5. New starting compound: CDP => dCDP. dCDP + Thioredoxin disulfide + H2O <=> Thioredoxin + CDP (R02024, EC 1.17.4.1). Catalysed by ribonucleoside-diphosphate reductase subunit M1: cdc22; ribonucleoside-diphosphate reductase subunit M2: suc22.
6. dCDP <=> dCTP. ATP + dCDP <=> ADP + dCTP (R02326, EC 2.7.4.6). Catalysed by nucleoside-diphosphate kinase: ndk1.
7. New starting compound: UDP <=> dUDP. dUDP + Thioredoxin disulfide + H2O <=> Thioredoxin + UDP (R02018, EC 1.17.4.1). Catalysed by ribonucleoside-diphosphate reductase subunit M1: cdc22; ribonucleoside-diphosphate reductase subunit M2: suc22.
8. dUDP <=> dUTP. ATP + dUDP <=> ADP + dUTP (R02331, EC 2.7.4.6). Catalysed by nucleoside-diphosphate kinase: ndk1.

Pyrimidine deoxyribonucleotide biosynthesis, UDP => dTTP (module M00938, complete in this genome)
1. UDP <=> dUDP. Reaction R02018 (cdc22, suc22), as in step 7 of module M00053.
2. dUDP <=> dUTP. Reaction R02331 (ndk1), as in step 8 of module M00053.
3. dUTP => dUMP. dUTP + H2O <=> dUMP + Diphosphate (R02100, EC 3.6.1.23). Catalysed by dUTP diphosphatase: dut1 (2543669).
4. dUMP => dTMP. dUMP + 5,10-Methylenetetrahydrofolate <=> Dihydrofolate + dTMP (R02101, EC 2.1.1.45). Catalysed by thymidylate synthase: hal3 (2542801).
5. dTMP => dTDP. ATP + dTMP <=> ADP + dTDP (R02094, EC 2.7.4.9). Catalysed by dTMP kinase: tmp1 (2538707).
6. dTDP <=> dTTP. ATP + dTDP <=> ADP + dTTP (R02093, EC 2.7.4.6). Catalysed by nucleoside-diphosphate kinase: ndk1.

Guanine ribonucleotide biosynthesis, IMP => GDP,GTP (module M00050, complete in this genome)
1. IMP => Xanthosine 5'-phosphate. IMP + NAD+ + H2O <=> Xanthosine 5'-phosphate + NADH + H+ (R01130, EC 1.1.1.205). Catalysed by IMP dehydrogenase: gua1 (2540315).
2. Xanthosine 5'-phosphate => GMP. ATP + Xanthosine 5'-phosphate + Ammonia <=> AMP + Diphosphate + GMP (R01230, EC 6.3.5.2). Catalysed by GMP synthase (glutamine-hydrolysing): gua2 (2542573). Alternatively: ATP + Xanthosine 5'-phosphate + L-Glutamine + H2O <=> AMP + Diphosphate + GMP + L-Glutamate (R01231, EC 6.3.5.2). Catalysed by GMP synthase (glutamine-hydrolysing): gua2.
3. GMP <=> GDP. ATP + GMP <=> ADP + GDP (R00332, EC 2.7.4.8). Catalysed by guanylate kinase: guk1 (2539674).
4. GDP <=> GTP. ATP + GDP <=> ADP + GTP (R00330, EC 2.7.4.6). Catalysed by nucleoside-diphosphate kinase: ndk1.

Pyrimidine ribonucleotide biosynthesis, UMP => UDP/UTP,CDP/CTP (module M00052, complete in this genome)
1. UMP <=> UDP. ATP + UMP <=> ADP + UDP (R00158, EC 2.7.4.14). Catalysed by UMP-CMP kinase: ura6 (2538942).
2. UDP <=> UTP. ATP + UDP <=> ADP + UTP (R00156, EC 2.7.4.6). Catalysed by nucleoside-diphosphate kinase: ndk1.
3. UTP => CTP. ATP + UTP + Ammonia <=> ADP + Orthophosphate + CTP (R00571, EC 6.3.4.2). Catalysed by CTP synthase: cts1 (2542937). Alternatively: ATP + UTP + L-Glutamine + H2O <=> ADP + Orthophosphate + CTP + L-Glutamate (R00573, EC 6.3.4.2). Catalysed by CTP synthase: cts1.
4. CTP <=> CDP. ATP + CDP <=> ADP + CTP (R00570, EC 2.7.4.6). Catalysed by nucleoside-diphosphate kinase: ndk1.

Adenine ribonucleotide biosynthesis, IMP => ADP,ATP (module M00049, complete in this genome)
1. IMP => N6-(1,2-Dicarboxyethyl)-AMP. GTP + IMP + L-Aspartate <=> GDP + Orthophosphate + N6-(1,2-Dicarboxyethyl)-AMP (R01135, EC 6.3.4.4). Catalysed by adenylosuccinate synthase: ade2 (2542823).
2. N6-(1,2-Dicarboxyethyl)-AMP => AMP. N6-(1,2-Dicarboxyethyl)-AMP <=> Fumarate + AMP (R01083, EC 4.3.2.2). Catalysed by adenylosuccinate lyase: ade8 (2539985).
3. AMP <=> ADP. ATP + AMP <=> 2 ADP (R00127, EC 2.7.4.3). Catalysed by adenylate kinase: adk1 (2542704); adenylate kinase: fap7 (2538752).
4. ADP <=> ATP. ATP + NDP <=> ADP + Nucleoside triphosphate (R00331, EC 2.7.4.6). Catalysed by nucleoside-diphosphate kinase: ndk1.

Adenine ribonucleotide degradation, AMP => Urate (module M00958, partly present)
1. AMP => IMP. AMP + H2O <=> IMP + Ammonia (R00181, EC 3.5.4.6). Catalysed by AMP deaminase: ada1 (2540105).
2. IMP => Inosine. IMP + H2O <=> Inosine + Orthophosphate (R01126, EC 3.1.3.99, 3.1.3.-). Catalysed by IMP and pyridine-specific 5'-nucleotidase: isn1 (2540344).
3. From the substrate of step 1: AMP => Adenosine. Reaction R00183. No gene is listed for this step.
4. Adenosine => Inosine. Adenosine + H2O <=> Inosine + Ammonia (R01560, EC 3.5.4.4). Catalysed by adenosine deaminase: SPOM_SPBC1683.02 (2540165).
5. Inosine <=> Hypoxanthine. Inosine + Orthophosphate <=> Hypoxanthine + alpha-D-Ribose 1-phosphate (R01863, EC 2.4.2.1). Catalysed by purine-nucleoside phosphorylase: SPOM_SPAC1805.16C (2542435).
6. Hypoxanthine => Xanthine. Reaction R01768 or R01769. No gene is listed for this step.
7. Xanthine => Urate. Reaction R02103 or R02107. No gene is listed for this step.

Guanine ribonucleotide degradation, GMP => Urate (module M00959, partly present)
1. GMP => Guanosine. Reaction R01227. No gene is listed for this step.
2. Guanosine <=> Guanine. Guanosine + Orthophosphate <=> Guanine + alpha-D-Ribose 1-phosphate (R02147, EC 2.4.2.1). Catalysed by purine-nucleoside phosphorylase: SPOM_SPAC1805.16C.
3. Guanine => Xanthine. Guanine + H2O <=> Xanthine + Ammonia (R01676, EC 3.5.4.3). Catalysed by guanine deaminase: gud1 (2539231).
4. Xanthine => Urate. Reaction R02103 or R02107. No gene is listed for this step.

Further reactions
* ADP => AMP. ADP + H2O <=> AMP + Orthophosphate (R00122, EC 3.6.1.5). Catalysed by Golgi apyrase: ynd1 (2538741).
* Adenine <=> AMP. AMP + Diphosphate <=> Adenine + 5-Phospho-alpha-D-ribose 1-diphosphate (R00190, EC 2.4.2.7). Catalysed by adenine phosphoribosyltransferase: apt1 (2542022).
* Adenine => Hypoxanthine. Adenine + H2O <=> Hypoxanthine + Ammonia (R01244, EC 3.5.4.2). Catalysed by adenine deaminase: dea2 (2540066).
* GDP => GMP. GDP + H2O <=> GMP + Orthophosphate (R00328, EC 3.6.1.5). Catalysed by Golgi apyrase: ynd1.
* dGMP => Deoxyguanosine. dGMP + H2O <=> Deoxyguanosine + Orthophosphate (R01968, EC 3.1.3.89). Catalysed by 5'-deoxynucleotidase: hdd1 (2539410).
* Deoxyguanosine <=> Guanine. Deoxyguanosine + Orthophosphate <=> Guanine + 2-Deoxy-D-ribose 1-phosphate (R01969, EC 2.4.2.1). Catalysed by purine-nucleoside phosphorylase: SPOM_SPAC1805.16C.
* dGMP <=> dGDP. ATP + dGMP <=> ADP + dGDP (R02090, EC 2.7.4.8). Catalysed by guanylate kinase: guk1.
* CDP => CMP. CDP + H2O <=> CMP + Orthophosphate (R00514, EC 3.6.1.5). Catalysed by Golgi apyrase: ynd1.
* Uracil => UMP. UMP + Diphosphate <=> Uracil + 5-Phospho-alpha-D-ribose 1-diphosphate (R00966, EC 2.4.2.9). Catalysed by uracil phosphoribosyltransferase: SPOM_SPAC1B3.01C (2542512), uck2 (2542614), urg2 (2543260).
* Uridine => UMP. ATP + Uridine <=> ADP + UMP (R00964, EC 2.7.1.48). Catalysed by uridine kinase: urk1 (2538946).
* Uridine => UMP. GTP + Uridine <=> GDP + UMP (R00968, EC 2.7.1.48). Catalysed by uridine kinase: urk1.
* Cytidine => CMP. ATP + Cytidine <=> ADP + CMP (R00513, EC 2.7.1.48). Catalysed by uridine kinase: urk1.
* CMP <=> CDP. ATP + CMP <=> ADP + CDP (R00512, EC 2.7.4.14). Catalysed by UMP-CMP kinase: ura6.
* Cytidine => CMP. GTP + Cytidine <=> GDP + CMP (R00517, EC 2.7.1.48). Catalysed by uridine kinase: urk1.
* Cytidine => Uridine. Cytidine + H2O <=> Uridine + Ammonia (R01878, EC 3.5.4.5). Catalysed by cytidine deaminase: cdd1 (2541551).
* dCMP => dUMP. dCMP + H2O <=> dUMP + Ammonia (R01663, EC 3.5.4.12). Catalysed by dCMP deaminase: dcd1 (2540338).
* dUMP => dUDP. ATP + dUMP <=> ADP + dUDP (R02098, EC 2.7.4.9). Catalysed by dTMP kinase: tmp1.
* dUMP => Deoxyuridine. dUMP + H2O <=> Deoxyuridine + Orthophosphate (R02102, EC 3.1.3.89). Catalysed by 5'-deoxynucleotidase: hdd1.
* dCMP => Deoxycytidine. dCMP + H2O <=> Deoxycytidine + Orthophosphate (R01664, EC 3.1.3.89). Catalysed by 5'-deoxynucleotidase: hdd1.
* dCMP <=> dCDP. ATP + dCMP <=> ADP + dCDP (R01665, EC 2.7.4.14). Catalysed by UMP-CMP kinase: ura6.
* Deoxycytidine => Deoxyuridine. Deoxycytidine + H2O <=> Deoxyuridine + Ammonia (R02485, EC 3.5.4.5). Catalysed by cytidine deaminase: cdd1.
* dTMP => Thymidine. dTMP + H2O <=> Thymidine + Orthophosphate (R01569, EC 3.1.3.89). Catalysed by 5'-deoxynucleotidase: hdd1.
* dTDP => dTMP. dTDP + H2O <=> dTMP + Orthophosphate (R02092, EC 3.6.1.5). Catalysed by Golgi apyrase: ynd1.
* dTTP => dTDP. dTTP + H2O <=> dTDP + Orthophosphate (R02095, EC 3.6.1.5). Catalysed by Golgi apyrase: ynd1.
* dTTP => dTMP. dTTP + H2O <=> dTMP + Diphosphate (R11323, EC 3.6.1.-). Catalysed by nucleoside triphosphate pyrophosphatase: ifs1 (2543209).
* Adenosine <=> AMP. ATP + Adenosine <=> ADP + AMP (R00185, EC 2.7.1.20). Catalysed by adenosine kinase: ado1 (2539129).
* Adenosine <=> Adenine. Adenosine + Orthophosphate <=> Adenine + alpha-D-Ribose 1-phosphate (R01561, EC 2.4.2.1). Catalysed by purine-nucleoside phosphorylase: SPOM_SPAC1805.16C.
* Xanthosine <=> Xanthine. Xanthosine + Orthophosphate <=> Xanthine + alpha-D-Ribose 1-phosphate (R02297, EC 2.4.2.1). Catalysed by purine-nucleoside phosphorylase: SPOM_SPAC1805.16C.
* ATP => ADP. ATP + H2O <=> ADP + Orthophosphate (R00086, EC 3.6.1.5). Catalysed by Golgi apyrase: ynd1.
* GTP => GDP. GTP + H2O <=> GDP + Orthophosphate (R00335, EC 3.6.1.5). Catalysed by Golgi apyrase: ynd1.
* UTP => UDP. UTP + H2O <=> UDP + Orthophosphate (R00159, EC 3.6.1.5). Catalysed by Golgi apyrase: ynd1.
* UTP => UMP. UTP + H2O <=> UMP + Diphosphate (R00662, EC 3.6.1.-). Catalysed by nucleoside triphosphate pyrophosphatase: ifs1.
* CTP => CMP. CTP + H2O <=> CMP + Diphosphate (R00515, EC 3.6.1.-). Catalysed by nucleoside triphosphate pyrophosphatase: ifs1.
* CTP => CDP. CTP + H2O <=> CDP + Orthophosphate (R00569, EC 3.6.1.5). Catalysed by Golgi apyrase: ynd1.
* XTP => Xanthosine 5'-phosphate. XTP + H2O <=> Xanthosine 5'-phosphate + Diphosphate (R02720, EC 3.6.1.66). Catalysed by XTP/dITP diphosphohydrolase: ham1 (2539034).
* dIDP <=> dITP. ATP + dIDP <=> ADP + dITP (R03530, EC 2.7.4.6). Catalysed by nucleoside-diphosphate kinase: ndk1.
* dITP => 2'-Deoxyinosine 5'-phosphate. dITP + H2O <=> 2'-Deoxyinosine 5'-phosphate + Diphosphate (R03531, EC 3.6.1.66). Catalysed by XTP/dITP diphosphohydrolase: ham1.
* 2'-Deoxyinosine 5'-phosphate => Deoxyinosine. 2'-Deoxyinosine 5'-phosphate + H2O <=> Deoxyinosine + Orthophosphate (R12958, EC 3.1.3.89). Catalysed by 5'-deoxynucleotidase: hdd1.
* Deoxyinosine <=> Hypoxanthine. Deoxyinosine + Orthophosphate <=> Hypoxanthine + 2-Deoxy-D-ribose 1-phosphate (R02748, EC 2.4.2.1). Catalysed by purine-nucleoside phosphorylase: SPOM_SPAC1805.16C.
* ITP => IDP. ITP + H2O <=> IDP + Orthophosphate (R00719, EC 3.6.1.5). Catalysed by Golgi apyrase: ynd1.
* IDP <=> ITP. ATP + IDP <=> ADP + ITP (R00722, EC 2.7.4.6). Catalysed by nucleoside-diphosphate kinase: ndk1.
* IDP => IMP. IDP + H2O <=> IMP + Orthophosphate (R00961, EC 3.6.1.5). Catalysed by Golgi apyrase: ynd1.
* dAMP <=> dADP. ATP + dAMP <=> ADP + dADP (R01547, EC 2.7.4.3). Catalysed by adenylate kinase: adk1; adenylate kinase: fap7.
* dAMP => Deoxyadenosine. dAMP + H2O <=> Deoxyadenosine + Orthophosphate (R02088, EC 3.1.3.89). Catalysed by 5'-deoxynucleotidase: hdd1.
* Deoxyadenosine => Deoxyinosine. Deoxyadenosine + H2O <=> Deoxyinosine + Ammonia (R02556, EC 3.5.4.4). Catalysed by adenosine deaminase: SPOM_SPBC1683.02.
* Deoxyadenosine <=> Adenine. Deoxyadenosine + Orthophosphate <=> Adenine + 2-Deoxy-D-ribose 1-phosphate (R02557, EC 2.4.2.1). Catalysed by purine-nucleoside phosphorylase: SPOM_SPAC1805.16C.

Modules complete in this genome
* Adenine ribonucleotide biosynthesis, IMP => ADP,ATP (M00049)
* Guanine ribonucleotide biosynthesis, IMP => GDP,GTP (M00050)
* Pyrimidine ribonucleotide biosynthesis, UMP => UDP/UTP,CDP/CTP (M00052)
* Deoxyribonucleotide biosynthesis, ADP/GDP/CDP/UDP => dATP/dGTP/dCTP/dUTP (M00053)
* Pyrimidine deoxyribonucleotide biosynthesis, UDP => dTTP (M00938)
